S1SBMLmodel (stellaprins/Human1_RPE-PR): Arginine degradation
Organism: Homo sapiens
6 reactions and 8 genes.

1. ARGDCm L-Arginine --> Agmatine + CO2 (ARGDCm), EC 4.1.1.19
   H + L-Arginine → CO2 + Agmatine  (mitochondrion)
   Genes: AZIN2

2. AGMTm Agmatine + H2O --> Putrescine + Urea (AGMTm), EC 3.5.3.11
   H2O + Agmatine ⇌ Putrescine + Urea  (mitochondrion)
   Genes: AGMAT

3. PTRCAT1m MitoCore Acetyl-CoA + Putrescine --> CoA + N-Acetylputrescine (PTRCAT1m_MitoCore), EC 2.3.1.57
   Acetyl-CoA + Putrescine → H + CoA + N-Acetylputrescine  (mitochondrion)
   Genes: SAT2

4. APRTO2m MitoCore N-Acetylputrescine + H2O + Oxygen --> N4-Acetylaminobutanal + Ammonia + Hydrogen peroxide (APRTO2m_MitoCore), EC 1.4.3.4
   H2O + Oxygen + N-Acetylputrescine → Hydrogen peroxide + Ammonia + N4-Acetylaminobutanal  (mitochondrion)
   Genes: MAOB

5. NABTNOm N4-Acetylaminobutanal + NAD+ + H2O --> 4-Acetamidobutanoate + NADH + H+ (NABTNOm), EC 1.2.1.3
   H2O + NAD + N4-Acetylaminobutanal → 2 H + NADH + 4-Acetamidobutanoate  (mitochondrion)
   Genes: ALDH1B1 or ALDH3A2 or ALDH7A1 or ALDH9A1

6. 4aabutn MitoCore 4-Acetamidobutanoate + H2O --> 4-Aminobutanoate + Acetate (4aabutn_MitoCore), EC 3.5.1.63
   H2O + 4-Acetamidobutanoate → 4-Aminobutanoate + Acetate  (mitochondrion)
   Genes: unknown gene

Genes: AZIN2, AGMAT, SAT2, MAOB, ALDH1B1, ALDH3A2, ALDH7A1, ALDH9A1